One subsystem of workspaceWorkingMsiModel25Aug (franciscozorrilla/Chalmers-iGEM2018), a genome-scale metabolic model of an organism or community that the file does not name: 31 reactions.

reaction | equation | compartment | EC | gene rule | PMID
HMR_6639 | 11-cis-retinol + PC-LD pool -> 11-cis-retinyl-palmitate + 1-lysolecithin pool | system | 2.3.1.135, 2.3.1.75 | - | -
HMR_6671 | 11-cis-retinol + palmitoyl-CoA -> 11-cis-retinyl-palmitate + CoA | system | 2.3.1.75, 2.3.1.76, 2.3.1.135 | - | -
HMR_8697 | beta-carotene + O2 -> 2 retinal | system | 1.14.99.36 | - | -
HMR_6630 | NADP+ + retinol <-> H+ + NADPH + retinal | system | 1.1.1.300 | - | -
HMR_6646 | H2O + NAD+ + retinal -> H+ + NADH + retinoate | system | 1.2.1.36 | - | -
HMR_6657 | H+ + NADPH + O2 + retinoate -> 18-hydroxy-all-trans-retinoate + H2O + NADP+ | system | 1.14.14.1 | - | -
HMR_6659 | 9-cis-retinoate <-> retinoate | system | - | - | -
HMR_6700 | H+ + NADPH + O2 + retinoate -> 4-hydroxy-all-trans-retinoate + H2O + NADP+ | system | 1.14.-.- | - | -
HMR_6702 | 4-hydroxy-all-trans-retinoate + NADPH + O2 -> 4-oxo-all-trans-retinoate + H+ + H2O + NADP+ | system | 1.14.-.- | - | -
HMR_8713 | retinoate + UDP-glucuronate -> retinoyl-glucuronide + UDP | system | 2.4.1.17 | - | -
HMR_6650 | retinal -> 9-cis-retinal | system | - | - | -
HMR_6652 | 9-cis-retinal + H2O + NAD+ -> 9-cis-retinoate + H+ + NADH | system | 1.2.1.36 | - | -
HMR_6664 | 9-cis-retinoate + NADPH + O2 -> 4-oxo-9-cis-retinoate + H+ + H2O + NADP+ | system | 1.14.-.- | - | -
HMR_6668 | 4-oxo-9-cis-retinoate + UDP-glucuronate -> 4-oxo-9-cis-retinoyl-beta-glucuronide + UDP | system | 2.4.1.17 | - | -
HMR_6670 | 4-oxo-9-cis-retinoate + H+ + NADPH -> 9-cis-4-oxo-13,14-dihydro-retinoate + NADP+ | system | 1.1.1.- | - | -
HMR_6673 | 13-cis-retinal <-> retinal | system | - | - | -
HMR_8711 | 11-cis-retinol <-> retinol | system | - | - | -
HMR_6631 | NAD+ + retinol -> H+ + NADH + retinal | system | 1.1.1.1, 1.1.1.105 | - | -
HMR_6635 | PC-LD pool + retinol -> 1-lysolecithin pool + retinyl-ester | system | 2.3.1.135, 2.3.1.75 | - | -
HMR_6636 | H2O + retinyl-ester -> fatty acid-retinol pool + retinol | system | 3.1.1.1, 3.1.1.3 | - | -
HMR_6641 | H+ + NADPH + O2 + retinol -> 4-hydroxyvitamin A1 + H2O + NADP+ | system | 1.14.-.- | - | -
HMR_6643 | retinol -> 9-cis-retinol | system | - | - | -
HMR_6644 | 9-cis-retinol + NAD+ -> 9-cis-retinal + H+ + NADH | system | 1.1.1.105 | - | -
HMR_6645 | retinol -> 13-cis-retinol | system | - | - | -
HMR_8710 | 13-cis-retinol + NAD+ -> 13-cis-retinal + H+ + NADH | system | 1.1.1.315 | - | -
HMR_6674 | 13-cis-retinal + H2O + NAD+ -> H+ + NADH + retinoate | system | 1.2.1.36 | - | -
HMR_6675 | 13-cis-retinal + H2O + NAD+ -> 13-cis-retinoate + H+ + NADH | system | 1.2.1.36 | - | -
HMR_6679 | 13-cis-retinoate + UDP-glucuronate -> 13-cis-retinoyl-glucuronide + UDP | system | 2.4.1.17 | - | -
HMR_6680 | 13-cis-retinoate + UDP-glucuronate -> 13-cis-retinoyl-beta-D-glucuronide + UDP | system | 2.4.1.17 | - | -
HMR_6682 | 13-cis-retinoate + NADPH + O2 -> 4-oxo-13-cis-retinoate + H+ + H2O + NADP+ | system | 1.14.-.- | - | -
HMR_6687 | 13-cis-retinoate + H+ + NADPH + O2 -> 5,8-epoxy-13-cis-retinoate + H2O + NADP+ | system | 1.14.-.- | - | -

Subsystem: Retinol metabolism